Diacylglycerol O-acyltransferase 1 (gene DGAT1, UniProt O75907, HMDBP00243, locus 8q24.3); also called ACAT-related gene product 1, Diglyceride acyltransferase, Acyl-CoA retinol O-fatty-acyltransferase, ARAT, Retinol O-fatty-acyltransferase (part 114 of 114)

Organism: Homo sapiens

Associated metabolites
TG(22:5(7Z,10Z,13Z,16Z,19Z)/14:1(9Z)/O-18:0); TG(22:5(7Z,10Z,13Z,16Z,19Z)/16:1(9Z)/22:5(7Z,10Z,13Z,16Z,19Z)); TG(22:5(7Z,10Z,13Z,16Z,19Z)/16:1(9Z)/22:6(4Z,7Z,10Z,13Z,16Z,19Z)); TG(22:5(7Z,10Z,13Z,16Z,19Z)/16:1(9Z)/O-18:0); TG(22:5(7Z,10Z,13Z,16Z,19Z)/18:1(11Z)/22:5(7Z,10Z,13Z,16Z,19Z)); TG(22:5(7Z,10Z,13Z,16Z,19Z)/18:1(11Z)/22:6(4Z,7Z,10Z,13Z,16Z,19Z)); TG(22:5(7Z,10Z,13Z,16Z,19Z)/18:1(11Z)/O-18:0); TG(22:5(7Z,10Z,13Z,16Z,19Z)/18:1(9Z)/O-18:0); TG(22:5(7Z,10Z,13Z,16Z,19Z)/20:1(11Z)/22:5(7Z,10Z,13Z,16Z,19Z)); TG(22:5(7Z,10Z,13Z,16Z,19Z)/20:1(11Z)/22:6(4Z,7Z,10Z,13Z,16Z,19Z)); TG(22:5(7Z,10Z,13Z,16Z,19Z)/20:1(11Z)/O-18:0); TG(22:5(7Z,10Z,13Z,16Z,19Z)/20:3(5Z,8Z,11Z)/22:5(7Z,10Z,13Z,16Z,19Z)); TG(22:5(7Z,10Z,13Z,16Z,19Z)/20:3(5Z,8Z,11Z)/22:6(4Z,7Z,10Z,13Z,16Z,19Z)); TG(22:5(7Z,10Z,13Z,16Z,19Z)/20:3(5Z,8Z,11Z)/O-18:0); TG(22:5(7Z,10Z,13Z,16Z,19Z)/22:1(13Z)/22:5(7Z,10Z,13Z,16Z,19Z)); TG(22:5(7Z,10Z,13Z,16Z,19Z)/22:1(13Z)/22:6(4Z,7Z,10Z,13Z,16Z,19Z)); TG(22:5(7Z,10Z,13Z,16Z,19Z)/22:1(13Z)/O-18:0); TG(22:5(7Z,10Z,13Z,16Z,19Z)/24:1(15Z)/22:5(7Z,10Z,13Z,16Z,19Z)); TG(22:5(7Z,10Z,13Z,16Z,19Z)/24:1(15Z)/22:6(4Z,7Z,10Z,13Z,16Z,19Z)); TG(22:5(7Z,10Z,13Z,16Z,19Z)/24:1(15Z)/O-18:0); TG(22:5(7Z,10Z,13Z,16Z,19Z)/18:2(9Z,12Z)/O-18:0); TG(22:5(7Z,10Z,13Z,16Z,19Z)/18:3(6Z,9Z,12Z)/22:5(7Z,10Z,13Z,16Z,19Z)); TG(22:5(7Z,10Z,13Z,16Z,19Z)/18:3(6Z,9Z,12Z)/22:6(4Z,7Z,10Z,13Z,16Z,19Z)); TG(22:5(7Z,10Z,13Z,16Z,19Z)/18:3(6Z,9Z,12Z)/O-18:0); TG(22:5(7Z,10Z,13Z,16Z,19Z)/20:2n6/22:5(7Z,10Z,13Z,16Z,19Z)); TG(22:5(7Z,10Z,13Z,16Z,19Z)/20:2n6/22:6(4Z,7Z,10Z,13Z,16Z,19Z)); TG(22:5(7Z,10Z,13Z,16Z,19Z)/20:2n6/O-18:0); TG(22:5(7Z,10Z,13Z,16Z,19Z)/20:3n6/22:5(7Z,10Z,13Z,16Z,19Z)); TG(22:5(7Z,10Z,13Z,16Z,19Z)/20:3n6/22:6(4Z,7Z,10Z,13Z,16Z,19Z)); TG(22:5(7Z,10Z,13Z,16Z,19Z)/20:3n6/O-18:0); TG(22:5(7Z,10Z,13Z,16Z,19Z)/20:4(5Z,8Z,11Z,14Z)/O-18:0); TG(22:5(7Z,10Z,13Z,16Z,19Z)/22:2(13Z,16Z)/22:5(7Z,10Z,13Z,16Z,19Z)); TG(22:5(7Z,10Z,13Z,16Z,19Z)/22:2(13Z,16Z)/22:6(4Z,7Z,10Z,13Z,16Z,19Z)); TG(22:5(7Z,10Z,13Z,16Z,19Z)/22:2(13Z,16Z)/O-18:0); TG(22:5(7Z,10Z,13Z,16Z,19Z)/22:4(7Z,10Z,13Z,16Z)/22:5(7Z,10Z,13Z,16Z,19Z)); TG(22:5(7Z,10Z,13Z,16Z,19Z)/22:4(7Z,10Z,13Z,16Z)/22:6(4Z,7Z,10Z,13Z,16Z,19Z)); TG(22:5(7Z,10Z,13Z,16Z,19Z)/22:4(7Z,10Z,13Z,16Z)/O-18:0); TG(22:5(7Z,10Z,13Z,16Z,19Z)/22:5(4Z,7Z,10Z,13Z,16Z)/22:5(7Z,10Z,13Z,16Z,19Z)); TG(22:5(7Z,10Z,13Z,16Z,19Z)/22:5(4Z,7Z,10Z,13Z,16Z)/22:6(4Z,7Z,10Z,13Z,16Z,19Z)); TG(22:5(7Z,10Z,13Z,16Z,19Z)/22:5(4Z,7Z,10Z,13Z,16Z)/O-18:0); TG(22:5(7Z,10Z,13Z,16Z,19Z)/18:3(9Z,12Z,15Z)/O-18:0); TG(22:5(7Z,10Z,13Z,16Z,19Z)/18:4(6Z,9Z,12Z,15Z)/22:5(7Z,10Z,13Z,16Z,19Z)); TG(22:5(7Z,10Z,13Z,16Z,19Z)/18:4(6Z,9Z,12Z,15Z)/22:6(4Z,7Z,10Z,13Z,16Z,19Z)); TG(22:5(7Z,10Z,13Z,16Z,19Z)/18:4(6Z,9Z,12Z,15Z)/O-18:0); TG(22:5(7Z,10Z,13Z,16Z,19Z)/20:4(8Z,11Z,14Z,17Z)/22:5(7Z,10Z,13Z,16Z,19Z)); TG(22:5(7Z,10Z,13Z,16Z,19Z)/20:4(8Z,11Z,14Z,17Z)/22:6(4Z,7Z,10Z,13Z,16Z,19Z)); TG(22:5(7Z,10Z,13Z,16Z,19Z)/20:4(8Z,11Z,14Z,17Z)/O-18:0); TG(22:5(7Z,10Z,13Z,16Z,19Z)/20:5(5Z,8Z,11Z,14Z,17Z)/O-18:0); TG(22:5(7Z,10Z,13Z,16Z,19Z)/22:5(7Z,10Z,13Z,16Z,19Z)/22:5(7Z,10Z,13Z,16Z,19Z)); TG(22:5(7Z,10Z,13Z,16Z,19Z)/22:5(7Z,10Z,13Z,16Z,19Z)/O-18:0); TG(22:5(7Z,10Z,13Z,16Z,19Z)/22:6(4Z,7Z,10Z,13Z,16Z,19Z)/22:5(7Z,10Z,13Z,16Z,19Z)); TG(22:5(7Z,10Z,13Z,16Z,19Z)/22:6(4Z,7Z,10Z,13Z,16Z,19Z)/22:6(4Z,7Z,10Z,13Z,16Z,19Z)); TG(22:5(7Z,10Z,13Z,16Z,19Z)/22:6(4Z,7Z,10Z,13Z,16Z,19Z)/O-18:0); TG(22:5(7Z,10Z,13Z,16Z,19Z)/O-18:0/22:5(7Z,10Z,13Z,16Z,19Z)); TG(22:5(7Z,10Z,13Z,16Z,19Z)/O-18:0/22:6(4Z,7Z,10Z,13Z,16Z,19Z)); TG(22:6(4Z,7Z,10Z,13Z,16Z,19Z)/14:0/22:6(4Z,7Z,10Z,13Z,16Z,19Z)); TG(22:6(4Z,7Z,10Z,13Z,16Z,19Z)/14:0/O-18:0); TG(22:6(4Z,7Z,10Z,13Z,16Z,19Z)/15:0/22:6(4Z,7Z,10Z,13Z,16Z,19Z)); TG(22:6(4Z,7Z,10Z,13Z,16Z,19Z)/15:0/O-18:0); TG(22:6(4Z,7Z,10Z,13Z,16Z,19Z)/16:0/22:6(4Z,7Z,10Z,13Z,16Z,19Z)); TG(22:6(4Z,7Z,10Z,13Z,16Z,19Z)/16:0/O-18:0); TG(22:6(4Z,7Z,10Z,13Z,16Z,19Z)/18:0/O-18:0); TG(22:6(4Z,7Z,10Z,13Z,16Z,19Z)/20:0/22:6(4Z,7Z,10Z,13Z,16Z,19Z)); TG(22:6(4Z,7Z,10Z,13Z,16Z,19Z)/20:0/O-18:0); TG(22:6(4Z,7Z,10Z,13Z,16Z,19Z)/22:0/22:6(4Z,7Z,10Z,13Z,16Z,19Z)); TG(22:6(4Z,7Z,10Z,13Z,16Z,19Z)/22:0/O-18:0); TG(22:6(4Z,7Z,10Z,13Z,16Z,19Z)/24:0/22:6(4Z,7Z,10Z,13Z,16Z,19Z)); TG(22:6(4Z,7Z,10Z,13Z,16Z,19Z)/24:0/O-18:0); TG(22:6(4Z,7Z,10Z,13Z,16Z,19Z)/14:1(9Z)/22:6(4Z,7Z,10Z,13Z,16Z,19Z)); TG(22:6(4Z,7Z,10Z,13Z,16Z,19Z)/14:1(9Z)/O-18:0); TG(22:6(4Z,7Z,10Z,13Z,16Z,19Z)/16:1(9Z)/O-18:0); TG(22:6(4Z,7Z,10Z,13Z,16Z,19Z)/18:1(11Z)/22:6(4Z,7Z,10Z,13Z,16Z,19Z)); TG(22:6(4Z,7Z,10Z,13Z,16Z,19Z)/18:1(11Z)/O-18:0); TG(22:6(4Z,7Z,10Z,13Z,16Z,19Z)/18:1(9Z)/22:6(4Z,7Z,10Z,13Z,16Z,19Z)); TG(22:6(4Z,7Z,10Z,13Z,16Z,19Z)/18:1(9Z)/O-18:0); TG(22:6(4Z,7Z,10Z,13Z,16Z,19Z)/20:1(11Z)/22:6(4Z,7Z,10Z,13Z,16Z,19Z)); TG(22:6(4Z,7Z,10Z,13Z,16Z,19Z)/20:1(11Z)/O-18:0); TG(22:6(4Z,7Z,10Z,13Z,16Z,19Z)/20:3(5Z,8Z,11Z)/22:6(4Z,7Z,10Z,13Z,16Z,19Z)); TG(22:6(4Z,7Z,10Z,13Z,16Z,19Z)/20:3(5Z,8Z,11Z)/O-18:0); TG(22:6(4Z,7Z,10Z,13Z,16Z,19Z)/22:1(13Z)/22:6(4Z,7Z,10Z,13Z,16Z,19Z)); TG(22:6(4Z,7Z,10Z,13Z,16Z,19Z)/22:1(13Z)/O-18:0); TG(22:6(4Z,7Z,10Z,13Z,16Z,19Z)/24:1(15Z)/22:6(4Z,7Z,10Z,13Z,16Z,19Z)); TG(22:6(4Z,7Z,10Z,13Z,16Z,19Z)/24:1(15Z)/O-18:0); TG(22:6(4Z,7Z,10Z,13Z,16Z,19Z)/18:2(9Z,12Z)/O-18:0); TG(22:6(4Z,7Z,10Z,13Z,16Z,19Z)/18:3(6Z,9Z,12Z)/22:6(4Z,7Z,10Z,13Z,16Z,19Z)); TG(22:6(4Z,7Z,10Z,13Z,16Z,19Z)/18:3(6Z,9Z,12Z)/O-18:0); TG(22:6(4Z,7Z,10Z,13Z,16Z,19Z)/20:2n6/22:6(4Z,7Z,10Z,13Z,16Z,19Z)); TG(22:6(4Z,7Z,10Z,13Z,16Z,19Z)/20:2n6/O-18:0); TG(22:6(4Z,7Z,10Z,13Z,16Z,19Z)/20:3n6/22:6(4Z,7Z,10Z,13Z,16Z,19Z)); TG(22:6(4Z,7Z,10Z,13Z,16Z,19Z)/20:3n6/O-18:0); TG(22:6(4Z,7Z,10Z,13Z,16Z,19Z)/20:4(5Z,8Z,11Z,14Z)/O-18:0); TG(22:6(4Z,7Z,10Z,13Z,16Z,19Z)/22:2(13Z,16Z)/22:6(4Z,7Z,10Z,13Z,16Z,19Z)); TG(22:6(4Z,7Z,10Z,13Z,16Z,19Z)/22:2(13Z,16Z)/O-18:0); TG(22:6(4Z,7Z,10Z,13Z,16Z,19Z)/22:4(7Z,10Z,13Z,16Z)/22:6(4Z,7Z,10Z,13Z,16Z,19Z)); TG(22:6(4Z,7Z,10Z,13Z,16Z,19Z)/22:4(7Z,10Z,13Z,16Z)/O-18:0); TG(22:6(4Z,7Z,10Z,13Z,16Z,19Z)/22:5(4Z,7Z,10Z,13Z,16Z)/22:6(4Z,7Z,10Z,13Z,16Z,19Z)); TG(22:6(4Z,7Z,10Z,13Z,16Z,19Z)/22:5(4Z,7Z,10Z,13Z,16Z)/O-18:0); TG(22:6(4Z,7Z,10Z,13Z,16Z,19Z)/18:3(9Z,12Z,15Z)/O-18:0); TG(22:6(4Z,7Z,10Z,13Z,16Z,19Z)/18:4(6Z,9Z,12Z,15Z)/22:6(4Z,7Z,10Z,13Z,16Z,19Z)); TG(22:6(4Z,7Z,10Z,13Z,16Z,19Z)/18:4(6Z,9Z,12Z,15Z)/O-18:0); TG(22:6(4Z,7Z,10Z,13Z,16Z,19Z)/20:4(8Z,11Z,14Z,17Z)/22:6(4Z,7Z,10Z,13Z,16Z,19Z)); TG(22:6(4Z,7Z,10Z,13Z,16Z,19Z)/20:4(8Z,11Z,14Z,17Z)/O-18:0); TG(22:6(4Z,7Z,10Z,13Z,16Z,19Z)/20:5(5Z,8Z,11Z,14Z,17Z)/O-18:0); TG(22:6(4Z,7Z,10Z,13Z,16Z,19Z)/22:5(7Z,10Z,13Z,16Z,19Z)/O-18:0); TG(22:6(4Z,7Z,10Z,13Z,16Z,19Z)/22:6(4Z,7Z,10Z,13Z,16Z,19Z)/O-18:0); TG(22:6(4Z,7Z,10Z,13Z,16Z,19Z)/O-18:0/22:6(4Z,7Z,10Z,13Z,16Z,19Z)); DG(14:0/0:0/14:0); DG(14:0/0:0/15:0); DG(14:0/0:0/16:0); DG(14:0/0:0/18:0); DG(14:0/0:0/20:0); DG(14:0/0:0/22:0); DG(14:0/0:0/24:0); DG(14:0/0:0/14:1n5); DG(14:0/0:0/16:1n7); DG(14:0/0:0/18:1n7); DG(14:0/0:0/18:1n9); DG(14:0/0:0/20:1n9); DG(14:0/0:0/20:3n9); DG(14:0/0:0/22:1n9); DG(14:0/0:0/24:1n9); DG(14:0/0:0/18:2n6); DG(14:0/0:0/18:3n6); DG(14:0/0:0/20:2n6); DG(14:0/0:0/20:3n6); DG(14:0/0:0/20:4n6); DG(14:0/0:0/22:2n6); DG(14:0/0:0/22:4n6); DG(14:0/0:0/22:5n6); DG(14:0/0:0/18:3n3); DG(14:0/0:0/18:4n3); DG(14:0/0:0/20:4n3); DG(14:0/0:0/20:5n3); DG(14:0/0:0/22:5n3); DG(14:0/0:0/22:6n3); DG(15:0/0:0/15:0); DG(15:0/0:0/16:0); DG(15:0/0:0/18:0); DG(15:0/0:0/20:0); DG(15:0/0:0/22:0); DG(15:0/0:0/24:0); DG(15:0/0:0/14:1n5); DG(15:0/0:0/16:1n7); DG(15:0/0:0/18:1n7); DG(15:0/0:0/18:1n9); DG(15:0/0:0/20:1n9); DG(15:0/0:0/20:3n9); DG(15:0/0:0/22:1n9); DG(15:0/0:0/24:1n9); DG(15:0/0:0/18:2n6); DG(15:0/0:0/18:3n6); DG(15:0/0:0/20:2n6); DG(15:0/0:0/20:3n6); DG(15:0/0:0/20:4n6); DG(15:0/0:0/22:2n6); DG(15:0/0:0/22:4n6); DG(15:0/0:0/22:5n6); DG(15:0/0:0/18:3n3); DG(15:0/0:0/18:4n3); DG(15:0/0:0/20:4n3); DG(15:0/0:0/20:5n3); DG(15:0/0:0/22:5n3); DG(15:0/0:0/22:6n3); DG(16:0/0:0/18:0); DG(16:0/0:0/20:0); DG(16:0/0:0/22:0); DG(16:0/0:0/24:0); DG(16:0/0:0/14:1n5); DG(16:0/0:0/16:1n7); DG(16:0/0:0/18:1n7); DG(16:0/0:0/18:1n9); DG(16:0/0:0/20:1n9); DG(16:0/0:0/20:3n9); DG(16:0/0:0/22:1n9); DG(16:0/0:0/24:1n9); DG(16:0/0:0/18:2n6); DG(16:0/0:0/18:3n6); DG(16:0/0:0/20:2n6); DG(16:0/0:0/20:3n6); DG(16:0/0:0/20:4n6); DG(16:0/0:0/22:2n6); DG(16:0/0:0/22:4n6); DG(16:0/0:0/22:5n6); DG(16:0/0:0/18:3n3); DG(16:0/0:0/18:4n3); DG(16:0/0:0/20:4n3); DG(16:0/0:0/20:5n3); DG(16:0/0:0/22:5n3); DG(16:0/0:0/22:6n3); DG(18:0/0:0/18:0); DG(18:0/0:0/20:0); DG(18:0/0:0/22:0); DG(18:0/0:0/24:0); DG(18:0/0:0/14:1n5); DG(18:0/0:0/16:1n7); DG(18:0/0:0/18:1n7); DG(18:0/0:0/18:1n9); DG(18:0/0:0/20:1n9); DG(18:0/0:0/20:3n9); DG(18:0/0:0/22:1n9); DG(18:0/0:0/24:1n9); DG(18:0/0:0/18:2n6); DG(18:0/0:0/18:3n6); DG(18:0/0:0/20:2n6); DG(18:0/0:0/20:3n6); DG(18:0/0:0/20:4n6); DG(18:0/0:0/22:2n6); DG(18:0/0:0/22:4n6); DG(18:0/0:0/22:5n6); DG(18:0/0:0/18:3n3); DG(18:0/0:0/18:4n3); DG(18:0/0:0/20:4n3); DG(18:0/0:0/20:5n3); DG(18:0/0:0/22:5n3); DG(18:0/0:0/22:6n3); DG(20:0/0:0/20:0); DG(20:0/0:0/22:0); DG(20:0/0:0/24:0); DG(20:0/0:0/14:1n5); DG(20:0/0:0/16:1n7); DG(20:0/0:0/18:1n7); DG(20:0/0:0/18:1n9); DG(20:0/0:0/20:1n9); DG(20:0/0:0/20:3n9); DG(20:0/0:0/22:1n9); DG(20:0/0:0/24:1n9); DG(20:0/0:0/18:2n6); DG(20:0/0:0/18:3n6); DG(20:0/0:0/20:2n6); DG(20:0/0:0/20:3n6); DG(20:0/0:0/20:4n6); DG(20:0/0:0/22:2n6); DG(20:0/0:0/22:4n6); DG(20:0/0:0/22:5n6); DG(20:0/0:0/18:3n3); DG(20:0/0:0/18:4n3); DG(20:0/0:0/20:4n3); DG(20:0/0:0/20:5n3); DG(20:0/0:0/22:5n3); DG(20:0/0:0/22:6n3); DG(22:0/0:0/22:0); DG(22:0/0:0/24:0); DG(22:0/0:0/14:1n5); DG(22:0/0:0/16:1n7); DG(22:0/0:0/18:1n7); DG(22:0/0:0/18:1n9); DG(22:0/0:0/20:1n9); DG(22:0/0:0/20:3n9); DG(22:0/0:0/22:1n9); DG(22:0/0:0/24:1n9); DG(22:0/0:0/18:2n6); DG(22:0/0:0/18:3n6); DG(22:0/0:0/20:2n6); DG(22:0/0:0/20:3n6); DG(22:0/0:0/20:4n6); DG(22:0/0:0/22:2n6); DG(22:0/0:0/22:4n6); DG(22:0/0:0/22:5n6); DG(22:0/0:0/18:3n3); DG(22:0/0:0/18:4n3); DG(22:0/0:0/20:4n3); DG(22:0/0:0/20:5n3); DG(22:0/0:0/22:5n3); DG(22:0/0:0/22:6n3); DG(24:0/0:0/24:0); DG(24:0/0:0/14:1n5); DG(24:0/0:0/16:1n7); DG(24:0/0:0/18:1n7); DG(24:0/0:0/18:1n9); DG(24:0/0:0/20:1n9); DG(24:0/0:0/20:3n9); DG(24:0/0:0/22:1n9); DG(24:0/0:0/24:1n9); DG(24:0/0:0/18:2n6); DG(24:0/0:0/18:3n6); DG(24:0/0:0/20:2n6); DG(24:0/0:0/20:3n6); DG(24:0/0:0/20:4n6); DG(24:0/0:0/22:2n6); DG(24:0/0:0/22:4n6); DG(24:0/0:0/22:5n6); DG(24:0/0:0/18:3n3); DG(24:0/0:0/18:4n3); DG(24:0/0:0/20:4n3); DG(24:0/0:0/20:5n3); DG(24:0/0:0/22:5n3); DG(24:0/0:0/22:6n3); DG(14:1n5/0:0/14:1n5); DG(14:1n5/0:0/16:1n7); DG(14:1n5/0:0/18:1n7); DG(14:1n5/0:0/18:1n9); DG(14:1n5/0:0/20:1n9); DG(14:1n5/0:0/20:3n9); DG(14:1n5/0:0/22:1n9); DG(14:1n5/0:0/24:1n9); DG(14:1n5/0:0/18:2n6); DG(14:1n5/0:0/18:3n6); DG(14:1n5/0:0/20:2n6); DG(14:1n5/0:0/20:3n6); DG(14:1n5/0:0/20:4n6); DG(14:1n5/0:0/22:2n6); DG(14:1n5/0:0/22:4n6); DG(14:1n5/0:0/22:5n6); DG(14:1n5/0:0/18:3n3); DG(14:1n5/0:0/18:4n3); DG(14:1n5/0:0/20:4n3); DG(14:1n5/0:0/20:5n3); DG(14:1n5/0:0/22:5n3); DG(14:1n5/0:0/22:6n3); DG(16:1n7/0:0/16:1n7); DG(16:1n7/0:0/18:1n7); DG(16:1n7/0:0/18:1n9); DG(16:1n7/0:0/20:1n9); DG(16:1n7/0:0/20:3n9); DG(16:1n7/0:0/22:1n9); DG(16:1n7/0:0/24:1n9); DG(16:1n7/0:0/18:2n6); DG(16:1n7/0:0/18:3n6); DG(16:1n7/0:0/20:2n6); DG(16:1n7/0:0/20:3n6); DG(16:1n7/0:0/20:4n6); DG(16:1n7/0:0/22:2n6); DG(16:1n7/0:0/22:4n6); DG(16:1n7/0:0/22:5n6); DG(16:1n7/0:0/18:3n3); DG(16:1n7/0:0/18:4n3); DG(16:1n7/0:0/20:4n3); DG(16:1n7/0:0/20:5n3); DG(16:1n7/0:0/22:5n3); DG(16:1n7/0:0/22:6n3); DG(18:1n7/0:0/18:1n7); DG(18:1n7/0:0/18:1n9); DG(18:1n7/0:0/20:1n9); DG(18:1n7/0:0/20:3n9); DG(18:1n7/0:0/22:1n9); DG(18:1n7/0:0/24:1n9); DG(18:1n7/0:0/18:2n6); DG(18:1n7/0:0/18:3n6); DG(18:1n7/0:0/20:2n6); DG(18:1n7/0:0/20:3n6); DG(18:1n7/0:0/20:4n6); DG(18:1n7/0:0/22:2n6); DG(18:1n7/0:0/22:4n6); DG(18:1n7/0:0/22:5n6); DG(18:1n7/0:0/18:3n3); DG(18:1n7/0:0/18:4n3); DG(18:1n7/0:0/20:4n3); DG(18:1n7/0:0/20:5n3); DG(18:1n7/0:0/22:5n3); DG(18:1n7/0:0/22:6n3); DG(18:1n9/0:0/18:1n9); DG(18:1n9/0:0/20:1n9); DG(18:1n9/0:0/20:3n9); DG(18:1n9/0:0/22:1n9); DG(18:1n9/0:0/24:1n9); DG(18:1n9/0:0/18:2n6); DG(18:1n9/0:0/18:3n6); DG(18:1n9/0:0/20:2n6); DG(18:1n9/0:0/20:3n6); DG(18:1n9/0:0/20:4n6); DG(18:1n9/0:0/22:2n6); DG(18:1n9/0:0/22:4n6); DG(18:1n9/0:0/22:5n6); DG(18:1n9/0:0/18:3n3); DG(18:1n9/0:0/18:4n3); DG(18:1n9/0:0/20:4n3); DG(18:1n9/0:0/20:5n3); DG(18:1n9/0:0/22:5n3); DG(18:1n9/0:0/22:6n3); DG(20:1n9/0:0/20:1n9); DG(20:1n9/0:0/20:3n9); DG(20:1n9/0:0/22:1n9); DG(20:1n9/0:0/24:1n9); DG(20:1n9/0:0/18:2n6); DG(20:1n9/0:0/18:3n6); DG(20:1n9/0:0/20:2n6); DG(20:1n9/0:0/20:3n6); DG(20:1n9/0:0/20:4n6); DG(20:1n9/0:0/22:2n6); DG(20:1n9/0:0/22:4n6); DG(20:1n9/0:0/22:5n6); DG(20:1n9/0:0/18:3n3); DG(20:1n9/0:0/18:4n3); DG(20:1n9/0:0/20:4n3); DG(20:1n9/0:0/20:5n3); DG(20:1n9/0:0/22:5n3); DG(20:1n9/0:0/22:6n3); DG(20:3n9/0:0/20:3n9); DG(20:3n9/0:0/22:1n9); DG(20:3n9/0:0/24:1n9); DG(20:3n9/0:0/18:2n6); DG(20:3n9/0:0/18:3n6); DG(20:3n9/0:0/20:2n6); DG(20:3n9/0:0/20:3n6); DG(20:3n9/0:0/20:4n6); DG(20:3n9/0:0/22:2n6); DG(20:3n9/0:0/22:4n6); DG(20:3n9/0:0/22:5n6); DG(20:3n9/0:0/18:3n3); DG(20:3n9/0:0/18:4n3); DG(20:3n9/0:0/20:4n3); DG(20:3n9/0:0/20:5n3); DG(20:3n9/0:0/22:5n3); DG(20:3n9/0:0/22:6n3); DG(22:1n9/0:0/22:1n9); DG(22:1n9/0:0/24:1n9); DG(22:1n9/0:0/18:2n6); DG(22:1n9/0:0/18:3n6); DG(22:1n9/0:0/20:2n6); DG(22:1n9/0:0/20:3n6); DG(22:1n9/0:0/20:4n6); DG(22:1n9/0:0/22:2n6); DG(22:1n9/0:0/22:4n6); DG(22:1n9/0:0/22:5n6); DG(22:1n9/0:0/18:3n3); DG(22:1n9/0:0/18:4n3); DG(22:1n9/0:0/20:4n3); DG(22:1n9/0:0/20:5n3); DG(22:1n9/0:0/22:5n3); DG(22:1n9/0:0/22:6n3); DG(24:1n9/0:0/24:1n9); DG(24:1n9/0:0/18:2n6); DG(24:1n9/0:0/18:3n6); DG(24:1n9/0:0/20:2n6); DG(24:1n9/0:0/20:3n6); DG(24:1n9/0:0/20:4n6); DG(24:1n9/0:0/22:2n6); DG(24:1n9/0:0/22:4n6); DG(24:1n9/0:0/22:5n6); DG(24:1n9/0:0/18:3n3); DG(24:1n9/0:0/18:4n3); DG(24:1n9/0:0/20:4n3); DG(24:1n9/0:0/20:5n3); DG(24:1n9/0:0/22:5n3); DG(24:1n9/0:0/22:6n3); DG(18:2n6/0:0/18:2n6); DG(18:2n6/0:0/18:3n6); DG(18:2n6/0:0/20:2n6); DG(18:2n6/0:0/20:3n6); DG(18:2n6/0:0/20:4n6); DG(18:2n6/0:0/22:2n6); DG(18:2n6/0:0/22:4n6); DG(18:2n6/0:0/22:5n6); DG(18:2n6/0:0/18:3n3); DG(18:2n6/0:0/18:4n3); DG(18:2n6/0:0/20:4n3); DG(18:2n6/0:0/20:5n3); DG(18:2n6/0:0/22:5n3); DG(18:2n6/0:0/22:6n3); DG(18:3n6/0:0/18:3n6); DG(18:3n6/0:0/20:2n6); DG(18:3n6/0:0/20:3n6); DG(18:3n6/0:0/20:4n6); DG(18:3n6/0:0/22:2n6); DG(18:3n6/0:0/22:4n6); DG(18:3n6/0:0/22:5n6); DG(18:3n6/0:0/18:3n3); DG(18:3n6/0:0/18:4n3); DG(18:3n6/0:0/20:4n3); DG(18:3n6/0:0/20:5n3); DG(18:3n6/0:0/22:5n3); DG(18:3n6/0:0/22:6n3); DG(20:2n6/0:0/20:2n6); DG(20:2n6/0:0/20:3n6); DG(20:2n6/0:0/20:4n6); DG(20:2n6/0:0/22:2n6); DG(20:2n6/0:0/22:4n6); DG(20:2n6/0:0/22:5n6); DG(20:2n6/0:0/18:3n3); DG(20:2n6/0:0/18:4n3); DG(20:2n6/0:0/20:4n3); DG(20:2n6/0:0/20:5n3); DG(20:2n6/0:0/22:5n3); DG(20:2n6/0:0/22:6n3); DG(20:3n6/0:0/20:3n6); DG(20:3n6/0:0/20:4n6); DG(20:3n6/0:0/22:2n6); DG(20:3n6/0:0/22:4n6); DG(20:3n6/0:0/22:5n6); DG(20:3n6/0:0/18:3n3); DG(20:3n6/0:0/18:4n3); DG(20:3n6/0:0/20:4n3); DG(20:3n6/0:0/20:5n3); DG(20:3n6/0:0/22:5n3); DG(20:3n6/0:0/22:6n3); DG(20:4n6/0:0/20:4n6); DG(20:4n6/0:0/22:2n6); DG(20:4n6/0:0/22:4n6); DG(20:4n6/0:0/22:5n6); DG(20:4n6/0:0/18:3n3); DG(20:4n6/0:0/18:4n3); DG(20:4n6/0:0/20:4n3); DG(20:4n6/0:0/20:5n3); DG(20:4n6/0:0/22:5n3); DG(20:4n6/0:0/22:6n3); DG(22:2n6/0:0/22:2n6); DG(22:2n6/0:0/22:4n6); DG(22:2n6/0:0/22:5n6); DG(22:2n6/0:0/18:3n3); DG(22:2n6/0:0/18:4n3); DG(22:2n6/0:0/20:4n3); DG(22:2n6/0:0/20:5n3); DG(22:2n6/0:0/22:5n3); DG(22:2n6/0:0/22:6n3); DG(22:4n6/0:0/22:4n6); DG(22:4n6/0:0/22:5n6); DG(22:4n6/0:0/18:3n3); DG(22:4n6/0:0/18:4n3); DG(22:4n6/0:0/20:4n3); DG(22:4n6/0:0/20:5n3); DG(22:4n6/0:0/22:5n3); DG(22:4n6/0:0/22:6n3); DG(22:5n6/0:0/22:5n6); DG(22:5n6/0:0/18:3n3); DG(22:5n6/0:0/18:4n3); DG(22:5n6/0:0/20:4n3); DG(22:5n6/0:0/20:5n3); DG(22:5n6/0:0/22:5n3); DG(22:5n6/0:0/22:6n3); DG(18:3n3/0:0/18:3n3); DG(18:3n3/0:0/18:4n3); DG(18:3n3/0:0/20:4n3); DG(18:3n3/0:0/20:5n3); DG(18:3n3/0:0/22:5n3); DG(18:3n3/0:0/22:6n3); DG(18:4n3/0:0/18:4n3); DG(18:4n3/0:0/20:4n3); DG(18:4n3/0:0/20:5n3); DG(18:4n3/0:0/22:5n3); DG(18:4n3/0:0/22:6n3); DG(20:4n3/0:0/20:4n3); DG(20:4n3/0:0/20:5n3); DG(20:4n3/0:0/22:5n3); DG(20:4n3/0:0/22:6n3); DG(20:5n3/0:0/20:5n3); DG(20:5n3/0:0/22:5n3); DG(20:5n3/0:0/22:6n3); DG(22:5n3/0:0/22:5n3); DG(22:5n3/0:0/22:6n3); DG(22:6n3/0:0/22:6n3); Vitamin A; Retinyl ester; Retinyl palmitate; 11-cis-Retinol; 11-cis-Retinyl palmitate; Diacylglycerol

Gene Ontology
Biological process: small molecule metabolic process; fatty acid homeostasis; triglyceride biosynthetic process; long-chain fatty-acyl-CoA metabolic process; very-low-density lipoprotein particle assembly; lipid storage; acylglycerol acyl-chain remodeling; diacylglycerol metabolic process; glycerophospholipid biosynthetic process; insulin secretion
Cellular component: integral to membrane; endoplasmic reticulum membrane
Molecular function: fatty acid binding; retinol O-fatty-acyltransferase activity; diacylglycerol binding; 2-acylglycerol O-acyltransferase activity; diacylglycerol O-acyltransferase activity

References
PMID 15489334, PMID 9756920